Cardiolipin Biosynthesis CL(18:2(9Z,12Z)/18:4(6Z,9Z,12Z,15Z)/18:0/20:5(5Z,8Z,11Z,14Z,17Z)) (SMP0217822)

Organism: Homo sapiens
Category: Metabolite Pathway / Metabolic

Description
Cardiolipin (CL) is an important component of the inner mitochondrial membrane where it constitutes about 20% of the total lipid composition. It is essential for the optimal function of numerous enzymes that are involved in mitochondrial energy metabolism (Wikipedia). Cardiolipin biosynthesis occurs mainly in the mitochondria, but there also exists an alternative synthesis route for CDP-diacylglycerol that takes place in the endoplasmic reticulum. This second route may supplement this pathway. All membrane-localized enzymes are coloured dark green in the image. First, dihydroxyacetone phosphate (or glycerone phosphate) from glycolysis is used by the cytosolic enzyme glycerol-3-phosphate dehydrogenase [NAD(+)] to synthesize sn-glycerol 3-phosphate. Second, the mitochondrial outer membrane enzyme glycerol-3-phosphate acyltransferase esterifies an acyl-group to the sn-1 position of sn-glycerol 3-phosphate to form 1-acyl-sn-glycerol 3-phosphate (lysophosphatidic acid or LPA). Third, the enzyme 1-acyl-sn-glycerol-3-phosphate acyltransferase converts LPA into phosphatidic acid (PA or 1,2-diacyl-sn-glycerol 3-phosphate) by esterifying an acyl-group to the sn-2 position of the glycerol backbone. PA is then transferred to the inner mitochondrial membrane to continue cardiolipin synthesis. Fourth, magnesium-dependent phosphatidate cytidylyltransferase catalyzes the conversion of PA into CDP-diacylglycerol. Fifth, CDP-diacylglycerol--glycerol-3-phosphate 3-phosphatidyltransferase synthesizes phosphatidylglycerophosphate (PGP). Sixth, phosphatidylglycerophosphatase and protein-tyrosine phosphatase dephosphorylates PGP to form phosphatidylglycerol (PG). Last, cardiolipin synthase catalyzes the synthesis of cardiolipin by transferring a phosphatidyl group from a second CDP-diacylglycerol to PG. It requires a divalent metal cation cofactor.

References
PMID 16678169, PMID 21173190, PMID 22409430, PMID 18238778, PMID 16460752, PMID 24549054, PMID 7772607, PMID 14702039, PMID 17974005